One subsystem of AGORA2 Escherichia coli LF82, a genome-scale metabolic model of Escherichia coli LF82, version 2.01: 29 reactions and 32 genes.

1. 4-amino-4-deoxychorismate synthase, EC 2.6.1.85
   chorismate + L-glutamine -> 4-amino-4-deoxychorismate + L-glutamate  (cytosol)
   Genes: 591946.4.1805_22.peg or 591946.4.3414_21.peg
   MetaNetX MNXR30623

2. 4-aminobenzoate synthase, EC 4.1.3.38
   4-amino-4-deoxychorismate -> 4-Aminobenzoate + proton + Pyruvate  (cytosol)
   Genes: 591946.4.1065.peg
   MetaNetX MNXR467

3. dihydropteroate synthase, EC 2.5.1.15
   2-Amino-4-hydroxy-6-hydroxymethyl-7,8-dihydropteridine + 4-Aminobenzoate -> Dihydropteroate + Water  (cytosol)
   Genes: (WP_000764750.1 or LF82_RS16650) or WP_000445244.1
   MetaNetX MNXR1587

4. dihydrofolate synthase, EC 6.3.2.12
   ATP + Dihydropteroate + L-glutamate -> ADP + 7,8-Dihydrofolate + proton + hydrogenphosphate  (cytosol)
   Genes: 591946.4.2351_11_19.peg
   MetaNetX MNXR32670

5. dihydrofolate reductase, EC 1.5.1.3
   7,8-Dihydrofolate + Nicotinamide adenine dinucleotide phosphate <-> Folate + Nicotinamide adenine dinucleotide phosphate - reduced  (cytosol)
   Genes: LF82_RS08350 or (WP_000624375.1 or LF82_RS00250)
   MetaNetX MNXR2269

6. Dihydrofolate Reductase, EC 1.5.1.3
   7,8-Dihydrofolate + proton + Nicotinamide adenine dinucleotide phosphate - reduced <-> Nicotinamide adenine dinucleotide phosphate + 5,6,7,8-Tetrahydrofolate  (cytosol)
   Genes: 591946.4.48_12.peg
   Rhea 15012; KEGG R00939; MetaNetX MNXR97401

7. 5-Formyltetrahydrofolate:L-glutamate N-formiminotransferase
   5-formyltetrahydrofolate(2-) + L-glutamate <-> proton + N-Formyl-L-glutamate + 5,6,7,8-Tetrahydrofolate  (cytosol)
   Genes: WP_000004421.1 or LF82_RS17225

8. TetrahydrofolateL-glutamate gamma-ligase (ADP-forming), EC 6.3.2.17
   ATP + L-glutamate + 5,6,7,8-Tetrahydrofolate -> ADP + proton + hydrogenphosphate + Tetrahydrofolyl-[Glu](2)  (cytosol)
   Genes: 591946.4.2351_11_19.peg
   MetaNetX MNXR82872

9. Glutamate formiminotransferase (EC 2.1.2.5) @ Glutamate formyltransferase
   5-Formiminotetrahydrofolate + L-glutamate <-> N-Formimidoyl-L-glutamate + proton + 5,6,7,8-Tetrahydrofolate  (cytosol)
   Genes: WP_000004421.1 or LF82_RS17225
   MetaNetX MNXR32839

10. Glycine Cleavage System, EC 2.1.2.10
   Glycine + Nicotinamide adenine dinucleotide + 5,6,7,8-Tetrahydrofolate -> Carbon dioxide + 5,10-Methylenetetrahydrofolate + Nicotinamide adenine dinucleotide - reduced + Ammonium  (cytosol)
   Genes: WP_001028626.1 or LF82_RS12915
   MetaNetX MNXR83036

11. methylenetetrahydrofolate reductase NADPH2, EC 1.5.1.20
   5-Methyltetrahydrofolate + Nicotinamide adenine dinucleotide phosphate <-> 2 proton + 5,10-Methylenetetrahydrofolate + Nicotinamide adenine dinucleotide phosphate - reduced  (cytosol)
   Genes: LF82_RS20800 or WP_000007515.1
   MetaNetX MNXR3645

12. Methylenetetrahydrofolate Dehydrogenase (NADP), EC 1.5.1.5
   5,10-Methylenetetrahydrofolate + Nicotinamide adenine dinucleotide phosphate <-> 5,10-Methenyltetrahydrofolate + Nicotinamide adenine dinucleotide phosphate - reduced  (cytosol)
   Genes: LF82_RS02605 and LF82_RS02605
   Rhea 22815; KEGG R01220; MetaNetX MNXR101749

13. aminomethyltransferase
   5-formyltetrahydrofolate(2-) + proton <-> Water + 5,10-Methenyltetrahydrofolate  (cytosol)
   Genes: LF82_RS12915 or WP_001028626.1
   MetaNetX MNXR2272

14. Methenyltetrahydrofolate Cyclohydrolase, EC 3.5.4.9
   Water + 5,10-Methenyltetrahydrofolate <-> 10-Formyltetrahydrofolate + proton  (cytosol)
   Genes: LF82_RS02605 and LF82_RS02605
   Rhea 23703; KEGG R01655; MetaNetX MNXR101748

15. Folylpolyglutamate Synthetase (10Fthf), EC 6.3.2.17
   10-Formyltetrahydrofolate + ATP + 4 L-glutamate -> 10-formyltetrahydrofolate-[Glu](5) + ADP + 3 Water + proton + hydrogenphosphate  (cytosol)
   Genes: LF82_RS12165 and LF82_RS12165
   MetaNetX MNXR81305

16. formyltetrahydrofolate deformylase, EC 3.5.1.10
   10-Formyltetrahydrofolate + Water -> Formate + proton + 5,6,7,8-Tetrahydrofolate  (cytosol)
   Genes: LF82_RS06565 or WP_000555849.1
   MetaNetX MNXR2317

17. rxn03005
   N2-Formyl-N1-(5-phospho-D-ribosyl)glycinamide + 2 proton + 5,6,7,8-Tetrahydrofolate <-> N1-(5-Phospho-D-ribosyl)glycinamide + Water + 5,10-Methenyltetrahydrofolate  (cytosol)
   Genes: WP_001028626.1 or LF82_RS12915

18. dihydropteroate synthase, EC 2.5.1.15
   2-Amino-4-hydroxy-6-hydroxymethyl-7,8-dihydropteridine diphosphate + 4-Aminobenzoate -> Dihydropteroate + Diphosphate  (cytosol)
   Genes: 591946.4.3232.peg
   MetaNetX MNXR69004

19. alkaline phosphatase (Dihydroneopterin), EC 3.1.3.1
   7,8-dihydroneopterin 3-triphosphate(4-) + 3 Water -> Dihydroneopterin + 2 proton + 3 hydrogenphosphate  (cytosol)
   Genes: LF82_RS01875 or WP_000814404.1
   MetaNetX MNXR603

20. dihydroneopterin aldolase, EC 4.1.2.25
   Dihydroneopterin -> 2-Amino-4-hydroxy-6-hydroxymethyl-7,8-dihydropteridine + glycolaldehyde  (cytosol)
   Genes: 591946.4.3123_7.peg
   MetaNetX MNXR1567

21. 2-amino-4-hydroxy-6-hydroxymethyldihydropteridine diphosphokinase, EC 2.7.6.3
   2-Amino-4-hydroxy-6-hydroxymethyl-7,8-dihydropteridine + ATP -> 2-Amino-4-hydroxy-6-hydroxymethyl-7,8-dihydropteridine diphosphate + AMP + proton  (cytosol)
   Genes: 591946.4.149.peg
   MetaNetX MNXR55638

22. Meso-diaminopimelate D-dehydrogenase, EC 1.4.1.16
   meso-2,6-Diaminoheptanedioate + Water + Nicotinamide adenine dinucleotide phosphate <-> proton + L-2-Amino-6-oxopimelate + Nicotinamide adenine dinucleotide phosphate - reduced + Ammonium  (cytosol)
   Genes: 591946.4.2873.peg
   MetaNetX MNXR93769

23. Dihydroneopterin triphosphate pyrophosphatase, EC 3.6.1.-
   7,8-dihydroneopterin 3-triphosphate(4-) + Water -> Dihydroneopterin monophosphate + proton + Diphosphate  (cytosol)
   MetaNetX MNXR1717

24. Dihydroneopterin monophosphate dephosphorylase, EC 3.6.1.-
   Dihydroneopterin monophosphate + Water -> Dihydroneopterin + hydrogenphosphate  (cytosol)
   MetaNetX MNXR1716

25. 5-Formethyltetrahydrofolate Cyclo-Ligase, EC 6.3.3.2
   5-formyltetrahydrofolate(2-) + ATP -> ADP + 5,10-Methenyltetrahydrofolate + hydrogenphosphate  (cytosol)
   Genes: LF82_RS15115 or WP_001298273.1
   Rhea 10491; KEGG R02301; MetaNetX MNXR99668

26. GTP 7, 8-8, 9-Dihydrolase, EC 3.5.4.16
   GTP + Water -> Formamidopyrimidine nucleoside triphosphate  (cytosol)
   Genes: LF82_RS11340 or (WP_001065685.1 or LF82_RS19270)
   MetaNetX MNXR2834

27. Formamidopyrimidine Nucleoside Triphosphate 7, 8-8, 9-Dihydrolase, EC 3.5.4.16
   Formamidopyrimidine nucleoside triphosphate + Water -> 2,5-Diaminopyrimidine nucleoside triphosphate + Formate + proton  (cytosol)
   Genes: LF82_RS11340 or (LF82_RS19270 or WP_001065685.1)
   MetaNetX MNXR85297

28. GTP 7, 8-8, 9-Dihydrolase, EC 3.5.4.16
   2,5-Diaminopyrimidine nucleoside triphosphate -> 2,5-Diamino-6-(5-triphosphoryl-3,4-trihydroxy-2-oxopentyl)- amino-4-oxopyrimidine  (cytosol)
   Genes: LF82_RS11340 or (WP_001065685.1 or LF82_RS19270)
   MetaNetX MNXR74388

29. 2-Amino-4-Hydroxy-6- (Erythro-1, 2, 3-Trihydroxypropyl) Dihydropteridine Triphosphate 7, 8-8, 9-Dihydrolase, EC 3.5.4.16
   7,8-dihydroneopterin 3-triphosphate(4-) + Water -> 2,5-Diamino-6-(5-triphosphoryl-3,4-trihydroxy-2-oxopentyl)- amino-4-oxopyrimidine  (cytosol)
   Genes: LF82_RS11340 or (LF82_RS19270 or WP_001065685.1)
   MetaNetX MNXR74304

Genes: WP_000004421.1, LF82_RS17225, 591946.4.1065.peg, 591946.4.1805_22.peg, 591946.4.3414_21.peg, LF82_RS01875, WP_000814404.1, 591946.4.2873.peg, LF82_RS08350, WP_000624375.1, LF82_RS00250, 591946.4.48_12.peg, 591946.4.2351_11_19.peg, 591946.4.3123_7.peg, WP_000764750.1, LF82_RS16650, WP_000445244.1, 591946.4.3232.peg, LF82_RS12915, WP_001028626.1, LF82_RS12165, LF82_RS15115, WP_001298273.1, LF82_RS06565, WP_000555849.1, 591946.4.149.peg, LF82_RS20800, WP_000007515.1, LF82_RS02605, LF82_RS11340, WP_001065685.1, LF82_RS19270

Subsystem: Folate metabolism